De Novo Triacylglycerol Biosynthesis TG(a-25:0/10:0/i-13:0) (SMP0038753, PW039657)

Organism: Homo sapiens
Category: Metabolite Pathway / Metabolic

Description
A triglyceride (TG, triacylglycerol, TAG, or triacylglyceride) is an ester derived from glycerol and three fatty acids. Triglycerides are the main constituents of body fat in humans and other animals, as well as vegetable fat. They are also present in the blood to enable the bidirectional transference of adipose fat and blood glucose from the liver, and are a major component of human skin oils. (Wikipedia) De novo biosynthesis of triglycerides is also known as the phosphatidic acid pathway, and it is mainly associated with the liver and adipose tissue. All membrane-localized enzymes are coloured dark green in the image. First, dihydroxyacetone phosphate (or glycerone phosphate) from glycolysis is used by the cytosolic enzyme glycerol-3-phosphate dehydrogenase [NAD(+)] to synthesize sn-glycerol 3-phosphate. Second, the mitochondrial outer membrane enzyme glycerol-3-phosphate acyltransferase esterifies an acyl-group to the sn-1 position of sn-glycerol 3-phosphate to form 1-acyl-sn-glycerol 3-phosphate (lysophosphatidic acid or LPA). The next three steps are localized to the endoplasmic reticulum membrane. The enzyme 1-acyl-sn-glycerol-3-phosphate acyltransferase converts LPA into phosphatidic acid (1,2-diacyl-sn-glycerol 3-phosphate) by esterifying an acyl-group to the sn-2 position of the glycerol backbone. Next, magnesium-dependent phosphatidate phosphatase catalyzes the conversion of phosphatidic acid into diacylglycerol. Last, the enzyme diacylglycerol O-acyltransferase synthesizes triacylglycerol from diacylglycerol and a fatty acyl-CoA.

Reactions
1. NADH + Dihydroxyacetone phosphate + Hydrogen Ion => NAD + Glycerol 3-phosphate; catalysed by Glycerol-3-phosphate dehydrogenase [NAD(+)], cytoplasmic (GPD1)
2. Anteisopentacosanoyl-CoA + Glycerol 3-phosphate => Coenzyme A + LPA(a-25:0/0:0); catalysed by Glycerol-3-phosphate acyltransferase 1, mitochondrial (GPAM)
3. LPA(a-25:0/0:0) + Decanoyl-CoA => Coenzyme A + PA(a-25:0/10:0); catalysed by 1-acyl-sn-glycerol-3-phosphate acyltransferase alpha (AGPAT1)
4. Water + PA(a-25:0/10:0) => DG(a-25:0/10:0/0:0) + Phosphate; catalysed by Phosphatidate phosphatase LPIN1 (LPIN1)
5. DG(a-25:0/10:0/0:0) + Isotridecanoyl-CoA => Coenzyme A + TG(a-25:0/10:0/i-13:0); catalysed by Diacylglycerol O-acyltransferase 1 (DGAT1)

Linked pathways
Glycolysis via Dihydroxyacetone phosphate

Proteins
Glycerol-3-phosphate acyltransferase 1, mitochondrial (GPAM, Q9HCL2); Glycerol-3-phosphate dehydrogenase [NAD(+)], cytoplasmic (GPD1, P21695); 1-acyl-sn-glycerol-3-phosphate acyltransferase alpha (AGPAT1, Q99943); Diacylglycerol O-acyltransferase 1 (DGAT1, O75907); Phosphatidate phosphatase LPIN1 (LPIN1, Q14693)

Metabolites
Anteisopentacosanoyl-CoA; Coenzyme A; DG(a-25:0/10:0/0:0); Decanoyl-CoA; Dihydroxyacetone phosphate; Glycerol 3-phosphate; Hydrogen Ion; Isotridecanoyl-CoA; LPA(a-25:0/0:0); NAD; NADH; PA(a-25:0/10:0); Phosphate; TG(a-25:0/10:0/i-13:0); Water

References
PMID 18238778, PMID 21873652, PMID 16214399, PMID 8944226, PMID 24549054, PMID 7772607, PMID 14702039, PMID 17974005